Transport, ABC system in an organism or community that the file does not name
Subsystem of SRR9275549.asm1 (Gibbons-Lab/2021_microbiome_course_data), a genome-scale metabolic model of an organism or community that the file does not name. It holds 5 reactions and 4 genes.
The model file names no subsystems; reactions are grouped by the subsystem or pathway that their identifiers have in BiGG, VMH, KEGG or MetaCyc, so a group may be only a fragment of its pathway.

1. GABA transport via ABC system  periplasm
   4-Aminobutanoate [periplasm] + ATP [cytosol] + H2O [cytosol] -> 4-Aminobutanoate [cytosol] + ADP [cytosol] + H+ [cytosol] + Phosphate [cytosol]
   Genes: k141_81_13

2. Carnosine transport via ABC system  periplasm
   ATP [cytosol] + L-Carnosine [periplasm] + H2O [cytosol] -> ADP [cytosol] + L-Carnosine [cytosol] + H+ [cytosol] + Phosphate [cytosol]

3. Phenylacetaldehyde transport via ABC system  periplasm
   ATP [cytosol] + H2O [cytosol] + Phenylacetaldehyde [periplasm] -> ADP [cytosol] + H+ [cytosol] + Phenylacetaldehyde [cytosol] + Phosphate [cytosol]
   Genes: k141_104_185

4. Phenyl ethylamine transport via ABC system  periplasm
   ATP [cytosol] + H2O [cytosol] + Phenethylamine [periplasm] -> ADP [cytosol] + H+ [cytosol] + Phenethylamine [cytosol] + Phosphate [cytosol]
   Genes: k141_104_185

5. Siroheme transport via ABC system  periplasm to cytosol
   ATP [cytosol] + H2O [cytosol] + Siroheme [periplasm] -> ADP [cytosol] + H+ [cytosol] + Phosphate [cytosol] + Siroheme [cytosol]
   Genes: k141_152_25 and k141_87_22

Genes: k141_81_13, k141_104_185, k141_152_25, k141_87_22